One subsystem of Roseibacterium-elongatum (paromita98/RECONSTRUCTION-OF-GENOME-SCALE-METABOLIC-MODEL), a genome-scale metabolic model of Roseicyclus elongatus: 4 reactions and 1 gene.

- D-fructose-1,6-bisphosphate <=> Glycerone-phosphate + Glyceraldehyde3-phosphate in the cytosol. D-fructose-1,6-bisphosphate D-glyceraldehyde-3-phosphate-lyase (glycerone-phosphate-forming) (EC 4.1.2.13, 4.1.2.7), encoded by NZ_CP004372_1_2376850_2375984.
- Sedoheptulose 1,7-bisphosphate <=> Glycerone-phosphate + D-Erythrose4-phosphate in the cytosol. Sedoheptulose 1,7-bisphosphate D-glyceraldehyde-3-phosphate-lyase (EC 4.1.2.13, 4.1.2.7), encoded by NZ_CP004372_1_2376850_2375984.
- D-fructose-1-phosphate <=> Glycerone-phosphate + D-Glyceraldehyde in the cytosol. D-Fructose 1-phosphate D-glyceraldehyde-3-phosphate-lyase (EC 4.1.2.13, 4.1.2.7), encoded by NZ_CP004372_1_2376850_2375984.
- 1,6-di-O-phosphonato-beta-D-fructofuranose <=> Glycerone-phosphate + Glyceraldehyde3-phosphate in the cytosol. beta-D-fructose-1,6-bisphosphate D-glyceraldehyde-3-phosphate-lyase (glycerone-phosphate-forming) (EC 4.1.2.13, 4.1.2.7), encoded by NZ_CP004372_1_2376850_2375984.

Subsystem: sedoheptulose bisphosphate bypass